m9-EX_glc_e:7.44Context_Model (extrevaro/e-merlin): Biomass and maintenance functions
Organism: Pseudomonas putida KT2440
3 reactions and 1 gene.
The model file names no subsystems; reactions are grouped by the subsystem or pathway that their identifiers have in BiGG, VMH, KEGG or MetaCyc, so a group may be only a fragment of its pathway.

1. Biomass P putida KT2440  aa DNA RNA ATP murein FA ions soluble
   0.000223 10-Formyltetrahydrofolate [cytosol] + 0.000223 [4Fe-4S] iron-sulfur cluster [cytosol] + 0.000223 [2Fe-2S] iron-sulfur cluster [cytosol] + 0.000223 5-Methyltetrahydrofolate [cytosol] + 0.000279 Acetyl-CoA [cytosol] + 0.000223 Adenosylcobalamin [cytosol] + 0.598267 L-Alanine [cytosol] + 46.9189 ATP C10H12N5O13P3 [cytosol] + 0.000223 Chorismate [cytosol] + 0.000223 S-Adenosyl-L-methionine [cytosol] + 0.000223 Bis-molybdopterin guanine dinucleotide [cytosol] + 0.000223 Biotinyl 5 AMP C20H27N7O9PS [cytosol] + 0.004226 Chloride [cytosol] + 1.8e-05 Cardiolipin (tetratetradecanoyl, n-C14:0) [periplasm] + 0.000578 Cardiolipin (tetrahexadecanoyl, n-C16:0) [periplasm] + 0.002873 Cardiolipin (tetrahexadec-9-enoyl, n-C16:1) [periplasm] + 0.000192 Cardiolipin (tetraoctadecanoyl, n-C18:0) [periplasm] + 0.001309 Cardiolipin (tetraoctadec-11-enoyl, n-C18:1) [periplasm] + 0.354251 L-Arginine [cytosol] + 0.004226 Calcium [cytosol] + 0.158931 L-Asparagine [cytosol] + 0.000167 Coenzyme A [cytosol] + 0.002817 Co2+ [cytosol] + 0.284685 L-Aspartate [cytosol] + 0.00041 Cyclopropane phosphatidylethanolamine (dihexadec-9,10-cyclo-anoyl, n-C16:0 cyclo) [cytosol] + 0.000226 Cyclopropane phosphatidylglycerol (dihexadec-9,10-cyclo-anoyl, n-C16:0 cyclo) [cytosol] + 0.055652 L-Cysteine [cytosol] + 0.010804 DATP C10H12N5O12P3 [cytosol] + 0.159783 CTP C9H12N3O14P3 [cytosol] + 0.002817 Copper [cytosol] + 0.01721 DCTP C9H12N3O13P3 [cytosol] + 0.010854 DTTP C10H13N2O14P3 [cytosol] + 0.017423 DGTP C10H12N5O13P3 [cytosol] + 0.000223 Flavin adenine dinucleotide oxidized [cytosol] + 0.00634 Fe2+ [cytosol] + 0.00634 Iron (Fe3+) [cytosol] + 0.301809 L-Glutamate [cytosol] + 0.251507 L-Glutamine [cytosol] + 0.431309 Glycine [cytosol] + 0.158509 Potassium [cytosol] + 0.628769 L-Leucine [cytosol] + 0.000223 Reduced glutathione [cytosol] + 0.210704 GTP C10H12N5O14P3 [cytosol] + 0.000223 Lipoate (protein bound) [cytosol] + 41.3974 H2O [cytosol] + 3.1e-05 Malonyl CoA C24H33N7O19P3S [cytosol] + 0.008696 Lipopolysacharide LPS from P putida KT2440 [extracellular space] + 0.180336 L-Lysine [cytosol] + 0.000223 Heme O C49H56FeN4O5 [cytosol] + 0.122008 L-Methionine [cytosol] + 0.126289 L-Histidine [cytosol] + 0.007044 Magnesium [cytosol] + 0.002817 Nickel [cytosol] + 0.000223 5,10-Methylenetetrahydrofolate [cytosol] + 0.002817 Manganese [cytosol] + 0.002817 Molybdate [cytosol] + 0.000223 Molybdopterin guanine dinucleotide [cytosol] + 0.001979 Two linked disacharide tripeptide murein units (uncrosslinked, middle of chain) [periplasm] + 0.000326 Two disacharide linked murein units, tripeptide crosslinked tetrapeptide (A2pm->D-ala) (middle of chain) [periplasm] + 0.007917 Two linked disacharide tetrapeptide murein units (uncrosslinked, middle of chain) [periplasm] + 0.002941 Two disacharide linked murein units, tetrapeptide corsslinked tetrapeptide (A2pm->D-ala) (middle of chain) [periplasm] + 6.6e-05 Three disacharide linked murein units (tetrapeptide crosslinked tetrapeptide (A2pm->D-ala) & tetrapeptide corsslinked tetrapeptide (A2pm->D-ala)) (middle of chain) [periplasm] + 0.003522 Sodium [cytosol] + 0.001786 Nicotinamide adenine dinucleotide [cytosol] + 0.244551 L-Isoleucine [cytosol] + 4.4e-05 Nicotinamide adenine dinucleotide - reduced [cytosol] + 0.000111 Nicotinamide adenine dinucleotide phosphate [cytosol] + 0.000335 Nicotinamide adenine dinucleotide phosphate - reduced [cytosol] + 0.010567 Ammonium [cytosol] + 0.000251 Phosphatidylethanolamine (ditetradecanoyl, n-C14:0) [cytosol] + 0.007882 Phosphatidylethanolamine (dihexadecanoyl, n-C16:0) [cytosol] + 0.039155 Phosphatidylethanolamine (dihexadec-9enoyl, n-C16:1) [cytosol] + 0.002622 Phosphatidylethanolamine (dioctadecanoyl, n-C18:0) [cytosol] + 0.017845 Phosphatidylethanolamine (dioctadec-11-enoyl, n-C18:1) [cytosol] + 0.000138 Phosphatidylglycerol (ditetradecanoyl, n-C14:0) [cytosol] + 0.004354 Phosphatidylglycerol (dihexadecanoyl, n-C16:0) [cytosol] + 0.021632 Phosphatidylglycerol (dihexadec-9-enoyl, n-C16:1) [cytosol] + 0.001449 Phosphatidylglycerol (dioctadecanoyl, n-C18:0) [cytosol] + 0.000223 Reduced pyrroloquinoline-quinone [cytosol] + 0.009859 Phosphatidylglycerol (dioctadec-11-enoyl, n-C18:1) [cytosol] + 0.191038 L-Phenylalanine [cytosol] + 0.000223 Protoheme C34H30FeN4O4 [cytosol] + 0.26328 L-Proline [cytosol] + 0.003522 Sulfate [cytosol] + 0.03327 Putrescine [cytosol] + 9.8e-05 Succinyl-CoA [cytosol] + 0.000223 Pyridoxal 5'-phosphate [cytosol] + 0.000223 Pyoverdine P putida specific [extracellular space] + 0.077592 L-Tryptophan [cytosol] + 0.000223 Ubiquinol-8 [cytosol] + 0.000223 5,6,7,8-Tetrahydrofolate [cytosol] + 0.000223 Tetrahydromonapterin [cytosol] + 0.135921 L-Tyrosine [cytosol] + 0.000223 Thiamine diphosphate [cytosol] + 0.256324 L-Threonine [cytosol] + 0.000223 Riboflavin C17H20N4O6 [cytosol] + 5.5e-05 Undecaprenyl diphosphate [cytosol] + 0.301274 L-Serine [cytosol] + 0.000223 Siroheme C42H36FeN4O16 [cytosol] + 0.143215 UTP C9H11N2O15P3 [cytosol] + 0.389034 L-Valine [cytosol] + 0.002817 Zinc [cytosol] -> 46.7502 ADP C10H12N5O10P2 [cytosol] + 46.7502 H+ [cytosol] + 46.7467 Phosphate [cytosol] + 0.73868 Diphosphate [cytosol]

2. Nucleoside-triphosphatase (ATP), EC 3.6.1.15, 3.6.1.3, 3.6.1.5
   ATP C10H12N5O13P3 + H2O -> ADP C10H12N5O10P2 + H+ + Phosphate  (cytosol)
   Genes: PP_4903

3. ATP maintenance requirement, EC 3.6.1.15, 3.6.1.3, 3.6.1.5
   ATP C10H12N5O13P3 + H2O -> ADP C10H12N5O10P2 + H+ + Phosphate  (cytosol)